Selenoamino acid metabolism in Escherichia coli KTE132
Subsystem of AGORA2 Escherichia coli KTE132, a genome-scale metabolic model of Escherichia coli KTE132, version 2.01. It holds 3 reactions and 5 genes.

- H2O + Se-Adenosylselenohomocysteine → Adenosine + Selenohomocysteine in the cytosol. Se-Adenosylselenohomocysteine Hydrolase (EC 3.3.1.1), encoded by WP_000891621.1.
- ATP + H+ + selenate → Adenylylselenate + Diphosphate in the cytosol. Selenate Adenylyltransferase (EC 2.7.7.4), encoded by WP_001259305.1.
- ATP + H2O + Selenide → AMP + phosphate + Selenophosphate in the cytosol. Selenophosphate Synthase (EC 2.7.9.3), encoded by A1YI_RS12210 or (WP_000371928.1 or WP_001301291.1).